C5-Branched dibasic acid metabolism in Hydrogenobaculum sp. 3684
Subsystem of Path2Models BMID000000141827, a genome-scale metabolic model of Hydrogenobaculum sp. 3684. It holds 5 reactions and 7 genes.
The model assigns no subsystems; reactions are grouped by the KEGG pathway of their KEGG reaction, so a group may be only a fragment of its pathway. Arrows are two-way because the pipeline did not curate directions.

1. (R)-2-Methylmalate hydro-lyase, EC 4.2.1.35
   (2R)-2-hydroxy-2-methylbutanedioate <-> 2-methylmaleate + H2O  (intracellular)
   Genes: hyd:Hyd3684_0432 or hyd:Hyd3684_0506
   Evidence: PMID 9847135

2. R03898
   2-methylmaleate + H2O <-> (2R,3S)-3-methylmalate  (intracellular)
   Genes: hyd:Hyd3684_0432 or hyd:Hyd3684_0506
   Evidence: PMID 9847135

3. (2R,3S)-3-methylmalate:NAD+ oxidoreductase, EC 1.1.1.85
   (2R,3S)-3-methylmalate + adenosine 5'-{3-[1-(3-carbamoylpyridinio)-1,4-anhydro-D-ribitol-5-yl] diphosphate} <-> 2-oxobutanoate + dioxidocarbon + adenosine 5'-{3-[1-(3-carbamoyl-1,4-dihydropyridin-1-yl)-1,4-anhydro-D-ribitol-5-yl] diphosphate}  (intracellular)
   Genes: hyd:Hyd3684_1245
   Evidence: PMID 9847135

4. pyruvate:pyruvate acetaldehydetransferase (decarboxylating), EC 2.2.1.6
   2 pyruvate + protium(1+) <-> (S)-2-acetolactate + dioxidocarbon  (intracellular)
   Genes: hyd:Hyd3684_1196 or hyd:Hyd3684_1197
   Evidence: PMID 9847135

5. Itaconate:CoA ligase (ADP-forming), EC 6.2.1.5
   ATP(3-) + itaconate + 3'-phosphonatoadenosine 5'-{3-[(3R)-3-hydroxy-2,2-dimethyl-4-oxo-4-({3-oxo-3-[(2-sulfanylethyl)amino]propyl}amino)butyl] diphosphate} <-> adenosine 5'-(trihydrogen diphosphate) + phosphate + 3'-phosphonatoadenosine 5'-{3-[(3R)-4-{[3-({2-[(3-carboxybut-3-enoyl)sulfanyl]ethyl}amino)-3-oxopropyl]amino}-3-hydroxy-2,2-dimethyl-4-oxobutyl] diphosphate}  (intracellular)
   Genes: hyd:Hyd3684_0914 or hyd:Hyd3684_0915
   Evidence: PMID 9847135